Cardiolipin Biosynthesis CL(18:1(11Z)/18:1(11Z)/22:6(4Z,7Z,10Z,13Z,16Z,19Z)/22:6(4Z,7Z,10Z,13Z,16Z,19Z)) (SMP0028605, PW029482)

Organism: Homo sapiens
Category: Metabolite Pathway / Metabolic

Summary:
Cardiolipin (CL) is an important component of the inner mitochondrial membrane where it constitutes about 20% of the total lipid composition. It is essential for the optimal function of numerous enzymes that are involved in mitochondrial energy metabolism. (Wikipedia) Cardiolipin biosynthesis occurs mainly in the mitochondria, but there also exists an alternative synthesis route for CDP-diacylglycerol that takes place in the endoplasmic reticulum. This second route may supplement this pathway. All membrane-localized enzymes are coloured dark green in the image. First, dihydroxyacetone phosphate (or glycerone phosphate) from glycolysis is used by the cytosolic enzyme glycerol-3-phosphate dehydrogenase [NAD(+)] to synthesize sn-glycerol 3-phosphate. Second, the mitochondrial outer membrane enzyme glycerol-3-phosphate acyltransferase esterifies an acyl-group to the sn-1 position of sn-glycerol 3-phosphate to form 1-acyl-sn-glycerol 3-phosphate (lysophosphatidic acid or LPA). Third, the enzyme 1-acyl-sn-glycerol-3-phosphate acyltransferase converts LPA into phosphatidic acid (PA or 1,2-diacyl-sn-glycerol 3-phosphate) by esterifying an acyl-group to the sn-2 position of the glycerol backbone. PA is then transferred to the inner mitochondrial membrane to continue cardiolipin synthesis. Fourth, magnesium-dependent phosphatidate cytidylyltransferase catalyzes the conversion of PA into CDP-diacylglycerol. Fifth, CDP-diacylglycerol--glycerol-3-phosphate 3-phosphatidyltransferase synthesizes phosphatidylglycerophosphate (PGP). Sixth, phosphatidylglycerophosphatase and protein-tyrosine phosphatase dephosphorylates PGP to form phosphatidylglycerol (PG). Last, cardiolipin synthase catalyzes the synthesis of cardiolipin by transferring a phosphatidyl group from a second CDP-diacylglycerol to PG. It requires a divalent metal cation cofactor.

Reactions:
1. NADH + Dihydroxyacetone phosphate + Hydrogen Ion => NAD + Glycerol 3-phosphate; catalysed by Glycerol-3-phosphate dehydrogenase [NAD(+)], cytoplasmic (GPD1)
2. Glycerol 3-phosphate + cis-Vaccenoyl-CoA => Coenzyme A + LPA(18:1(11Z)/0:0); catalysed by Glycerol-3-phosphate acyltransferase 1, mitochondrial (GPAM)
3. LPA(18:1(11Z)/0:0) + cis-Vaccenoyl-CoA => Coenzyme A + PA(18:1(11Z)/18:1(11Z)); catalysed by 1-acyl-sn-glycerol-3-phosphate acyltransferase epsilon (AGPAT5)
4. Cytidine triphosphate + PA(18:1(11Z)/18:1(11Z)) => Pyrophosphate + CDP-DG(18:1(11Z)/18:1(11Z)); catalysed by Phosphatidate cytidylyltransferase 2 (CDS2); EC 2.7.7.41
5. CDP-DG(18:1(11Z)/18:1(11Z)) + Glycerol 3-phosphate => Cytidine monophosphate + PGP(18:1(11Z)/18:1(11Z)); catalysed by CDP-diacylglycerol--glycerol-3-phosphate 3-phosphatidyltransferase, mitochondrial (PGS1); EC 2.7.8.5
6. Water + PGP(18:1(11Z)/18:1(11Z)) => Phosphate + PG(18:1(11Z)/18:1(11Z)); catalysed by Phosphatidylglycerophosphatase and protein-tyrosine phosphatase 1 (PTPMT1)
7. CDP-DG(22:6(4Z,7Z,10Z,13Z,16Z,19Z)/22:6(4Z,7Z,10Z,13Z,16Z,19Z)) + PG(18:1(11Z)/18:1(11Z)) => Cytidine monophosphate + CL(18:1(11Z)/18:1(11Z)/22:6(4Z,7Z,10Z,13Z,16Z,19Z)/22:6(4Z,7Z,10Z,13Z,16Z,19Z)); catalysed by Cardiolipin synthase (CRLS1)

Linked pathways:
Glycolysis via Dihydroxyacetone phosphate

Proteins:
Phosphatidate cytidylyltransferase 2 (CDS2, O95674); Cardiolipin synthase (CRLS1, Q9UJA2); CDP-diacylglycerol--glycerol-3-phosphate 3-phosphatidyltransferase, mitochondrial (PGS1, Q32NB8); Glycerol-3-phosphate acyltransferase 1, mitochondrial (GPAM, Q9HCL2); Glycerol-3-phosphate dehydrogenase [NAD(+)], cytoplasmic (GPD1, P21695); Phosphatidylglycerophosphatase and protein-tyrosine phosphatase 1 (PTPMT1, Q8WUK0); 1-acyl-sn-glycerol-3-phosphate acyltransferase epsilon (AGPAT5, Q9NUQ2)

Metabolites:
CDP-DG(18:1(11Z)/18:1(11Z)); CDP-DG(22:6(4Z,7Z,10Z,13Z,16Z,19Z)/22:6(4Z,7Z,10Z,13Z,16Z,19Z)); CL(18:1(11Z)/18:1(11Z)/22:6(4Z,7Z,10Z,13Z,16Z,19Z)/22:6(4Z,7Z,10Z,13Z,16Z,19Z)); Coenzyme A; Cytidine monophosphate; Cytidine triphosphate; Dihydroxyacetone phosphate; Glycerol 3-phosphate; Hydrogen Ion; LPA(18:1(11Z)/0:0); NAD; NADH; PA(18:1(11Z)/18:1(11Z)); PG(18:1(11Z)/18:1(11Z)); PGP(18:1(11Z)/18:1(11Z)); Phosphate; Pyrophosphate; Water; cis-Vaccenoyl-CoA

References:
PMID 16678169, PMID 21173190, PMID 22409430, PMID 18238778, PMID 16460752, PMID 24549054, PMID 7772607, PMID 14702039, PMID 17974005